De Novo Triacylglycerol Biosynthesis TG(21:0/i-18:0/15:0) (SMP0035841, PW036743)

Organism: Homo sapiens
Category: Metabolic

Steps
1. NADH + Dihydroxyacetone phosphate + Hydrogen Ion => NAD + Glycerol 3-phosphate; catalyst: Glycerol-3-phosphate dehydrogenase [NAD(+)], cytoplasmic (GPD1)
2. Heneicosanoyl-CoA + Glycerol 3-phosphate => Coenzyme A + LPA(21:0/0:0); catalyst: Glycerol-3-phosphate acyltransferase 1, mitochondrial (GPAM)
3. LPA(21:0/0:0) + Isooctadecanoyl-CoA => Coenzyme A + PA(21:0/i-18:0); catalyst: 1-acyl-sn-glycerol-3-phosphate acyltransferase alpha (AGPAT1)
4. Water + PA(21:0/i-18:0) => DG(21:0/i-18:0/0:0) + Phosphate; catalyst: Phosphatidate phosphatase LPIN1 (LPIN1)
5. DG(21:0/i-18:0/0:0) + Pentadecanoyl-CoA => Coenzyme A + TG(21:0/i-18:0/15:0); catalyst: Diacylglycerol O-acyltransferase 1 (DGAT1)

Linked pathways
Glycolysis via Dihydroxyacetone phosphate

Proteins
Glycerol-3-phosphate acyltransferase 1, mitochondrial (GPAM, Q9HCL2); Glycerol-3-phosphate dehydrogenase [NAD(+)], cytoplasmic (GPD1, P21695); 1-acyl-sn-glycerol-3-phosphate acyltransferase alpha (AGPAT1, Q99943); Diacylglycerol O-acyltransferase 1 (DGAT1, O75907); Phosphatidate phosphatase LPIN1 (LPIN1, Q14693)

Metabolites
Coenzyme A; DG(21:0/i-18:0/0:0); Dihydroxyacetone phosphate; Glycerol 3-phosphate; Heneicosanoyl-CoA; Hydrogen Ion; Isooctadecanoyl-CoA; LPA(21:0/0:0); NAD; NADH; PA(21:0/i-18:0); Pentadecanoyl-CoA; Phosphate; TG(21:0/i-18:0/15:0); Water

Description
A triglyceride (TG, triacylglycerol, TAG, or triacylglyceride) is an ester derived from glycerol and three fatty acids. Triglycerides are the main constituents of body fat in humans and other animals, as well as vegetable fat. They are also present in the blood to enable the bidirectional transference of adipose fat and blood glucose from the liver, and are a major component of human skin oils. (Wikipedia) De novo biosynthesis of triglycerides is also known as the phosphatidic acid pathway, and it is mainly associated with the liver and adipose tissue. All membrane-localized enzymes are coloured dark green in the image. First, dihydroxyacetone phosphate (or glycerone phosphate) from glycolysis is used by the cytosolic enzyme glycerol-3-phosphate dehydrogenase [NAD(+)] to synthesize sn-glycerol 3-phosphate. Second, the mitochondrial outer membrane enzyme glycerol-3-phosphate acyltransferase esterifies an acyl-group to the sn-1 position of sn-glycerol 3-phosphate to form 1-acyl-sn-glycerol 3-phosphate (lysophosphatidic acid or LPA). The next three steps are localized to the endoplasmic reticulum membrane. The enzyme 1-acyl-sn-glycerol-3-phosphate acyltransferase converts LPA into phosphatidic acid (1,2-diacyl-sn-glycerol 3-phosphate) by esterifying an acyl-group to the sn-2 position of the glycerol backbone. Next, magnesium-dependent phosphatidate phosphatase catalyzes the conversion of phosphatidic acid into diacylglycerol. Last, the enzyme diacylglycerol O-acyltransferase synthesizes triacylglycerol from diacylglycerol and a fatty acyl-CoA.

References
PMID 18238778, PMID 21873652, PMID 16214399, PMID 8944226, PMID 24549054, PMID 7772607, PMID 14702039, PMID 17974005